Leuconostoc mesenteroides strain LK-151 (Tjmoutinho/Lactobacillus): Histidine metabolism
Organism: Leuconostoc mesenteroides
13 reactions and 14 genes.
The model file names no subsystems; reactions are grouped by the subsystem or pathway that their identifiers have in BiGG, VMH, KEGG or MetaCyc, so a group may be only a fragment of its pathway.

1. 5-Amino-2-oxopentanoate:2-oxoglutarate aminotransferase, EC 2.6.1.9
   2-Oxoglutarate + L-histidinol-phosphate <=> L-Glutamate + imidazole acetol-phosphate  (cytosol)
   Genes: 1245__SBML_DOT0SBML_DOT__peg_._1854

2. N-Formimino-L-glutamate formiminohydrolase, EC 3.5.3.8
   L-Glutamate + Formamide => H2O + N-Formimino-L-glutamate  (cytosol)
   Genes: 1245__SBML_DOT0SBML_DOT__peg_._925

3. 5-Formiminotetrahydrofolate:L-glutamate N-formiminotransferase, EC 2.1.2.5
   L-Glutamate + 5-Formiminotetrahydrofolate <=> Tetrahydrofolate + N-Formimino-L-glutamate  (cytosol)
   Genes: 1245__SBML_DOT0SBML_DOT__peg_._1814

4. 1-(5-phospho-D-ribosyl)-ATP:diphosphate phospho-alpha-D-ribosyl-transferase, EC 2.4.2.17
   ATP + PRPP => PPi + H+ + Phosphoribosyl-ATP  (cytosol)
   Genes: 1245__SBML_DOT0SBML_DOT__peg_._1862

5. Phosphoribosyl-ATP pyrophosphohydrolase, EC 3.6.1.31
   H2O + Phosphoribosyl-ATP => PPi + 2 H+ + Phosphoribosyl-AMP  (cytosol)
   Genes: 1245__SBML_DOT0SBML_DOT__peg_._1855 and 1245__SBML_DOT0SBML_DOT__peg_._1856

6. 1-(5-phospho-D-ribosyl)-AMP 1,6-hydrolase, EC 3.5.4.19
   H2O + Phosphoribosyl-AMP <=> phosphoribosylformiminoaicar-phosphate  (cytosol)
   Genes: 1245__SBML_DOT0SBML_DOT__peg_._1855 and 1245__SBML_DOT0SBML_DOT__peg_._1856

7. N-(5'-Phospho-D-ribosylformimino)-5-amino-1- (5''-phospho-D-ribosyl)-4-imidazolecarboxamide ketol-isomerase, EC 5.3.1.16
   H+ + phosphoribosylformiminoaicar-phosphate <=> phosphoribulosylformimino-AICAR-phosphate  (cytosol)
   Genes: 1245__SBML_DOT0SBML_DOT__peg_._1858

8. Imidazole-glycerol-3-phosphate synthase, EC 2.4.2.-, 4.1.3.-, 4.3.2.10
   L-Glutamine + phosphoribulosylformimino-AICAR-phosphate => L-Glutamate + 2 H+ + D-erythro-imidazol-glycerol-phosphate + AICAR  (cytosol)
   Genes: 1245__SBML_DOT0SBML_DOT__peg_._1857

9. D-erythro-1-(Imidazol-4-yl)glycerol 3-phosphate hydro-lyase, EC 4.2.1.19
   D-erythro-imidazol-glycerol-phosphate => H2O + imidazole acetol-phosphate  (cytosol)
   Genes: 1245__SBML_DOT0SBML_DOT__peg_._1860 or 1245__SBML_DOT0SBML_DOT__peg_._1522

10. L-Histidinol-phosphate phosphohydrolase, EC 3.1.3.15
   H2O + L-histidinol-phosphate => Phosphate + L-Histidinol  (cytosol)
   Genes: 1245__SBML_DOT0SBML_DOT__peg_._1865

11. L-Histidinol:NAD+ oxidoreductase, EC 1.1.1.23
   NAD + L-Histidinol <=> NADH + H+ + L-Histidinal  (cytosol)
   Genes: 1245__SBML_DOT0SBML_DOT__peg_._1861 or 1245__SBML_DOT0SBML_DOT__peg_._1861

12. L-Histidinal:NAD+ oxidoreductase, EC 1.1.1.23
   H2O + NAD + L-Histidinal => NADH + 2 H+ + L-Histidine  (cytosol)
   Genes: 1245__SBML_DOT0SBML_DOT__peg_._1861 or 1245__SBML_DOT0SBML_DOT__peg_._1861

13. beta-Alanyl-N(pai)-methyl-L-histidine hydrolase, EC 3.4.13.20, 3.4.13.5
   H2O + Anserine <=> beta-Alanine + 1-Methylhistidine  (cytosol)
   Genes: 1245__SBML_DOT0SBML_DOT__peg_._52 or 1245__SBML_DOT0SBML_DOT__peg_._735